Organism: Bos taurus
Category: Metabolite Pathway / Metabolic
Propagated by homology from SMP0024444

Summary
A triglyceride (TG, triacylglycerol, TAG, or triacylglyceride) is an ester derived from glycerol and three fatty acids. Triglycerides are the main constituents of body fat in humans and other animals, as well as vegetable fat. They are also present in the blood to enable the bidirectional transference of adipose fat and blood glucose from the liver, and are a major component of human skin oils. (Wikipedia) De novo biosynthesis of triglycerides is also known as the phosphatidic acid pathway, and it is mainly associated with the liver and adipose tissue. All membrane-localized enzymes are coloured dark green in the image. First, dihydroxyacetone phosphate (or glycerone phosphate) from glycolysis is used by the cytosolic enzyme glycerol-3-phosphate dehydrogenase [NAD(+)] to synthesize sn-glycerol 3-phosphate. Second, the mitochondrial outer membrane enzyme glycerol-3-phosphate acyltransferase esterifies an acyl-group to the sn-1 position of sn-glycerol 3-phosphate to form 1-acyl-sn-glycerol 3-phosphate (lysophosphatidic acid or LPA). The next three steps are localized to the endoplasmic reticulum membrane. The enzyme 1-acyl-sn-glycerol-3-phosphate acyltransferase converts LPA into phosphatidic acid (1,2-diacyl-sn-glycerol 3-phosphate) by esterifying an acyl-group to the sn-2 position of the glycerol backbone. Next, magnesium-dependent phosphatidate phosphatase catalyzes the conversion of phosphatidic acid into diacylglycerol. Last, the enzyme diacylglycerol O-acyltransferase synthesizes triacylglycerol from diacylglycerol and a fatty acyl-CoA.

Proteins
Glycerol-3-phosphate dehydrogenase [NAD(+)], cytoplasmic (GPD1, Q5EA88)

Metabolites
Clupanodonoyl-CoA; Coenzyme A; DG(18:3(6Z,9Z,12Z)/15:0/0:0); Dihydroxyacetone phosphate; Glycerol 3-phosphate; Hydrogen Ion; LysoPA(18:3(6Z,9Z,12Z)/0:0); NAD; NADH; PA(18:3(6Z,9Z,12Z)/15:0); Pentadecanoyl-CoA; Phosphate; TG(18:3(6Z,9Z,12Z)/15:0/22:5(7Z,10Z,13Z,16Z,19Z)); Water; γ-Linolenoyl-CoA

Reactions among these elements
1. Dihydroxyacetone phosphate + NADH => Glycerol 3-phosphate + NAD; enzyme: Glycerol-3-phosphate dehydrogenase [NAD(+)], cytoplasmic (GPD1)
2. γ-Linolenoyl-CoA + Glycerol 3-phosphate => Coenzyme A + LysoPA(18:3(6Z,9Z,12Z)/0:0); enzyme: Glycerol-3-phosphate acyltransferase (GNPAT)
3. LysoPA(18:3(6Z,9Z,12Z)/0:0) + Pentadecanoyl-CoA => Coenzyme A + PA(18:3(6Z,9Z,12Z)/15:0); enzyme: 1-Acyl-sn-glycerol-3-phosphate acyltransferase
4. PA(18:3(6Z,9Z,12Z)/15:0) + Water => DG(18:3(6Z,9Z,12Z)/15:0/0:0) + Phosphate; enzyme: Phosphatidate phosphatase
5. DG(18:3(6Z,9Z,12Z)/15:0/0:0) + Clupanodonoyl-CoA => TG(18:3(6Z,9Z,12Z)/15:0/22:5(7Z,10Z,13Z,16Z,19Z)) + Coenzyme A; enzyme: Diacylglycerol O-acyltransferase

References
PMID 16305752, PMID 16276094, PMID 11860120, PMID 19393038, PMID 11827942, PMID 12077321

Pathway: De Novo Triacylglycerol Biosynthesis TG(18:3(6Z,9Z,12Z)/15:0/22:5(7Z,10Z,13Z,16Z,19Z)) (SMP0156844)